Purine catabolism in Escherichia coli EC1862
Subsystem of AGORA2 Escherichia coli EC1862, a genome-scale metabolic model of Escherichia coli EC1862, version 2.01. It holds 17 reactions and 25 genes.

- 5-amino-1-(5-phospho-D-ribosyl)imidazole-4-carboxylate + proton → 5-amino-1-(5-phospho-D-ribosyl)imidazole + Carbon dioxide in the cytosol. 5aizc decarboxylase (EC 4.1.1.21), encoded by (BE33_RS22365 and BE33_RS22370) or BE33_RS22370 or BE33_RS22365.
- 5-Hydroxyisourate + Water ⇌ 5-Hydroxy-2-oxo-4-ureido-2,5-dihydro-1H-imidazole-5-carboxylate + proton in the cytosol. 5-Hydroxyisourate amidohydrolase, encoded by BE33_RS18730 or WP_000126564.1.
- Adenosine + Water + proton → Inosine + Ammonium in the cytosol. Adenosine Deaminase (EC 3.5.4.4), encoded by WP_000567512.1 or BE33_RS15305.
- Inosine + hydrogenphosphate ⇌ Hypoxanthine + alpha-D-Ribose 1-phosphate in the cytosol. Purine-Nucleoside Phosphorylase (Inosine) (EC 2.4.2.1, 2.4.2.15), encoded by BE33_RS00475 or WP_000224877.1.
- Deoxyinosine + hydrogenphosphate ⇌ 2-Deoxy-D-ribose 1-phosphate + Hypoxanthine in the cytosol. Purine-Nucleoside Phosphorylase (Deoxyinosine) (EC 2.4.2.1, 2.4.2.4), encoded by BE33_RS00475 or WP_000224877.1.
- 2-deoxyadenosine + hydrogenphosphate ⇌ 2-Deoxy-D-ribose 1-phosphate + Adenine in the cytosol. Purine-Nucleoside Phosphorylase (Deoxyadenosine) (EC 2.4.2.1), encoded by BE33_RS00475 or WP_000224877.1.
- Deoxyguanosine + hydrogenphosphate ⇌ 2-Deoxy-D-ribose 1-phosphate + Guanine in the cytosol. Purine-Nucleoside Phosphorylase (Deoxyguanosine) (EC 2.4.2.1, 2.4.2.4), encoded by BE33_RS00475 or WP_000224877.1.
- Guanine + Water + proton → Ammonium + Xanthine in the cytosol. Guanine Deaminase (EC 3.5.4.3), encoded by (WP_012779384.1 or BE33_RS08055) or (BE33_RS15305 or WP_000567512.1).
- Diphosphate + Xanthosine 5-phosphate ⇌ 5-Phospho-alpha-D-ribose 1-diphosphate + Xanthine in the cytosol. Xanthine phosphoribosyltransferase, reversible (EC 2.4.2.22, 2.4.2.8), encoded by BE33_RS24460 or BE33_RS23780 or WP_001291990.1.
- Water + Nicotinamide adenine dinucleotide + Xanthine → proton + Nicotinamide adenine dinucleotide - reduced + Urate in the cytosol. Xanthine:NAD+ Oxidoreductase (EC 1.17.1.4), encoded by BE33_RS23625 or (BE33_RS08135 and BE33_RS08125 and BE33_RS08130).
- Guanosine + hydrogenphosphate ⇌ Guanine + alpha-D-Ribose 1-phosphate in the cytosol. Purine-Nucleoside Phosphorylase (Guanosine) (EC 2.4.2.1, 2.4.2.15), encoded by BE33_RS00475 or WP_000224877.1.
- Nebularine + hydrogenphosphate ⇌ Purine + alpha-D-Ribose 1-phosphate in the cytosol. Purine nucleoside:orthophosphate ribosyltransferase, encoded by WP_000224877.1.
- Adenosine + Water → Adenine + D-ribose in the cytosol. adenosine hydrolase (EC 3.2.2.8), encoded by BE33_RS24925 or BE33_RS11715.
- Allantoin + Water → allantoate + proton in the cytosol. allantoinase (EC 3.5.2.5), encoded by BE33_RS31785 or BE33_RS0125350 or WP_000006883.1 or WP_000263694.1.
- Water + IMP → Inosine + hydrogenphosphate in the cytosol. 5-Nucleotidase (IMP) (EC 3.1.3.5, 3.1.3.99), encoded by BE33_RS22595.
- Nicotinamide adenine dinucleotide + (-)-Ureidoglycolate → proton + Nicotinamide adenine dinucleotide - reduced + Oxalureate in the cytosol. ureidoglycolate dehydrogenase (EC 1.1.1.154), encoded by BE33_RS22395 or BE33_RS22395.
- Nicotinamide adenine dinucleotide phosphate + (-)-Ureidoglycolate ⇌ proton + Nicotinamide adenine dinucleotide phosphate - reduced + Oxalureate in the cytosol. (S)-urdglyc[c]:nad[c]P+ oxidoreductase (EC 1.1.1.154), encoded by BE33_RS22395 or BE33_RS22395.

Genes: BE33_RS22365, BE33_RS22370, BE33_RS18730, WP_000126564.1, WP_000567512.1, BE33_RS15305, BE33_RS24925, BE33_RS11715, BE33_RS31785, BE33_RS0125350, WP_000006883.1, WP_000263694.1, WP_012779384.1, BE33_RS08055, BE33_RS22595, WP_000224877.1, BE33_RS00475, BE33_RS22395, BE33_RS24460, BE33_RS23780, WP_001291990.1, BE33_RS23625, BE33_RS08135, BE33_RS08125, BE33_RS08130